A KEGG organism pathway
Organism: Candidatus Uabimicrobium amorphum (Prokaryotes > Bacteria > Planctomycetota > Uabimicrobium)
Derived from the reference map by orthology, which does not show that the pathway is active here.

Reaction sequence 1 (genes listed for only part of it)
1) 3,4-Dihydroxyphenylacetate => 2-Hydroxy-5-carboxymethylmuconate semialdehyde. Reaction R03303. No gene is listed for this step.
2) 2-Hydroxy-5-carboxymethylmuconate semialdehyde => 5-Carboxymethyl-2-hydroxymuconate. 2-Hydroxy-5-carboxymethylmuconate semialdehyde + NAD+ + H2O <=> 5-Carboxymethyl-2-hydroxymuconate + NADH + H+ (R04418, EC 1.2.1.60). Catalysed by 5-carboxymethyl-2-hydroxymuconic-semialdehyde dehydrogenase: UABAM_05975.
3) 5-Carboxymethyl-2-hydroxymuconate <=> 5-Carboxy-2-oxohept-3-enedioate (R04379, EC 5.3.3.10). Catalysed by 5-carboxymethyl-2-hydroxymuconate isomerase: UABAM_00069.
4) 5-Carboxy-2-oxohept-3-enedioate => 2-Hydroxyhepta-2,4-dienedioate. 5-Carboxy-2-oxohept-3-enedioate <=> 2-Hydroxyhepta-2,4-dienedioate + CO2 (R04380, EC 4.1.1.68). Catalysed by 5-oxopent-3-ene-1,2,5-tricarboxylate decarboxylase / 2-hydroxyhepta-2,4-diene-1,7-dioate isomerase: UABAM_05976.
5) 2-Hydroxyhepta-2,4-dienedioate => 2-Oxohept-3-enedioate. 2-Oxohept-3-enedioate <=> 2-Hydroxyhepta-2,4-dienedioate (R04134, EC 5.3.3.-). Catalysed by 5-oxopent-3-ene-1,2,5-tricarboxylate decarboxylase / 2-hydroxyhepta-2,4-diene-1,7-dioate isomerase: UABAM_05976.

Further reactions
* 2-Hydroxymuconate semialdehyde => 2-Hydroxymuconate. 2-Hydroxymuconate semialdehyde + NAD+ + H2O <=> 2-Hydroxymuconate + NADH + H+ (R02762, EC 1.2.1.85). Catalysed by aminomuconate-semialdehyde/2-hydroxymuconate-6-semialdehyde dehydrogenase: UABAM_05929.
* 2-Hydroxy-5-methyl-cis,cis-muconic semialdehyde => 2-Hydroxy-5-methyl-cis,cis-muconate. 2-Hydroxy-5-methyl-cis,cis-muconic semialdehyde + NAD+ + H2O <=> 2-Hydroxy-5-methyl-cis,cis-muconate + NADH + H+ (R05353, EC 1.2.1.85). Catalysed by aminomuconate-semialdehyde/2-hydroxymuconate-6-semialdehyde dehydrogenase: UABAM_05929.
* 3,4-Dihydroxybenzoate => 3-Carboxy-cis,cis-muconate. 3,4-Dihydroxybenzoate + Oxygen <=> 3-Carboxy-cis,cis-muconate (R01631, EC 1.13.11.3). Catalysed by protocatechuate 3,4-dioxygenase, beta subunit: UABAM_05338.
* 4-Hydroxybenzoyl-CoA => Benzoyl-CoA. 4-Hydroxybenzoyl-CoA + Reduced ferredoxin <=> Benzoyl-CoA + Oxidized ferredoxin + H2O (R05316, EC 1.1.7.1). Catalysed by 4-hydroxybenzoyl-CoA reductase subunit gamma: UABAM_02437.
* 6-Hydroxyhexanoic acid => Adipate semialdehyde. 6-Hydroxyhexanoic acid + NADP+ <=> Adipate semialdehyde + NADPH + H+ (R05231, EC 1.1.1.2). Catalysed by alcohol dehydrogenase (NADP+): UABAM_05334.
* 1-Hydroxymethylnaphthalene => 1-Naphthaldehyde. 1-Hydroxymethylnaphthalene + NAD+ <=> 1-Naphthaldehyde + NADH + H+ (R06917, EC 1.1.1.1). Catalysed by S-(hydroxymethyl)glutathione dehydrogenase / alcohol dehydrogenase: UABAM_05427.
* (2-Naphthyl)methanol => 2-Naphthaldehyde. (2-Naphthyl)methanol + NAD+ <=> 2-Naphthaldehyde + NADH + H+ (R06927, EC 1.1.1.1). Catalysed by S-(hydroxymethyl)glutathione dehydrogenase / alcohol dehydrogenase: UABAM_05427.

The pathway described above: Degradation of aromatic compounds - Candidatus Uabimicrobium amorphum
KEGG pathway uam01220
Class: Pathway map
